A KEGG organism pathway
Organism: Capnocytophaga sp. FDAARGOS_737 (Prokaryotes > Bacteria > Bacteroidota > Capnocytophaga)
Derived from the reference map by orthology, which does not show that the pathway is active here.
Only part of this genome's gene assignments is listed here.

## Reaction sequence 1 (genes listed for only part of it)
1) L-Aspartate => 4-Phospho-L-aspartate. ATP + L-Aspartate <=> ADP + 4-Phospho-L-aspartate (R00480, EC 2.7.2.4). Catalysed by aspartate kinase: FOC45_02055; bifunctional aspartokinase / homoserine dehydrogenase 1: thrA (FOC45_09425).
2) 4-Phospho-L-aspartate => L-Aspartate 4-semialdehyde. L-Aspartate 4-semialdehyde + Orthophosphate + NADP+ <=> 4-Phospho-L-aspartate + NADPH + H+ (R02291, EC 1.2.1.11). Catalysed by aspartate-semialdehyde dehydrogenase: FOC45_06590.
3) L-Aspartate 4-semialdehyde <=> L-Homoserine. L-Homoserine + NAD+ <=> L-Aspartate 4-semialdehyde + NADH + H+ (R01773, EC 1.1.1.3). Catalysed by bifunctional aspartokinase / homoserine dehydrogenase 1: thrA. Alternatively: L-Homoserine + NADP+ <=> L-Aspartate 4-semialdehyde + NADPH + H+ (R01775, EC 1.1.1.3). Catalysed by bifunctional aspartokinase / homoserine dehydrogenase 1: thrA.
4) L-Homoserine => O-Phospho-L-homoserine. Reaction R01771.
5) O-Phospho-L-homoserine => L-Threonine. Reaction R01466.

## Reaction sequence 2 (genes listed for only part of it)
1) 3-Phospho-D-glycerate <=> 3-Phosphonooxypyruvate. 3-Phospho-D-glycerate + NAD+ <=> 3-Phosphonooxypyruvate + NADH + H+ (R01513, EC 1.1.1.95). Catalysed by D-3-phosphoglycerate dehydrogenase / 2-oxoglutarate reductase: FOC45_04740, FOC45_08160.
2) 3-Phosphonooxypyruvate <=> O-Phospho-L-serine. O-Phospho-L-serine + 2-Oxoglutarate <=> 3-Phosphonooxypyruvate + L-Glutamate (R04173, EC 2.6.1.52). Catalysed by phosphoserine aminotransferase: serC (FOC45_03100).
3) O-Phospho-L-serine => L-Serine. Reaction R00582.

## Further reactions
Glycine <=> L-Serine. 5,10-Methylenetetrahydrofolate + Glycine + H2O <=> Tetrahydrofolate + L-Serine (R00945, EC 2.1.2.1). Catalysed by glycine hydroxymethyltransferase: FOC45_08295.
L-Serine => Pyruvate. L-Serine <=> Pyruvate + Ammonia (R00220, EC 4.3.1.17, 4.3.1.19). Catalysed by L-serine dehydratase: FOC45_03965; threonine dehydratase: FOC45_11585.
L-Serine + L-Homocysteine => L-Cystathionine. L-Serine + L-Homocysteine <=> L-Cystathionine + H2O (R01290, EC 4.2.1.22). Catalysed by cystathionine beta-synthase: FOC45_03245.
Dihydrolipoylprotein => Lipoylprotein. Dihydrolipoylprotein + NAD+ <=> Lipoylprotein + NADH + H+ (R03815, EC 1.8.1.4). Catalysed by dihydrolipoyl dehydrogenase: lpdA (FOC45_05195), lpdA (FOC45_07765).
Glycine <=> L-2-Amino-3-oxobutanoic acid. Acetyl-CoA + Glycine <=> CoA + L-2-Amino-3-oxobutanoic acid (R00371, EC 2.3.1.29). Catalysed by glycine C-acetyltransferase: FOC45_03240.
L-Threonine => 2-Oxobutanoate. L-Threonine <=> 2-Oxobutanoate + Ammonia (R00996, EC 4.3.1.19). Catalysed by threonine dehydratase: FOC45_11585.
L-Serine => L-Cysteine. L-Serine + Hydrogen sulfide <=> L-Cysteine + H2O (R00891, EC 4.2.1.22). Catalysed by cystathionine beta-synthase: FOC45_03245.
L-Serine => Phosphatidylserine. CDP-diacylglycerol + L-Serine <=> CMP + Phosphatidylserine (R01800, EC 2.7.8.8). Catalysed by CDP-diacylglycerol---serine O-phosphatidyltransferase: FOC45_06095.
L-Serine => L-Tryptophan. L-Serine + Indoleglycerol phosphate <=> L-Tryptophan + D-Glyceraldehyde 3-phosphate + H2O (R02722, EC 4.2.1.20). Catalysed by tryptophan synthase alpha chain: FOC45_09125; tryptophan synthase beta chain: trpB (FOC45_09120).
D-Glycerate <=> Hydroxypyruvate. D-Glycerate + NAD+ <=> Hydroxypyruvate + NADH + H+ (R01388, EC 1.1.1.29). Catalysed by glycerate dehydrogenase: FOC45_03095.
2-Phospho-D-glycerate <=> 3-Phospho-D-glycerate (R01518, EC 5.4.2.11). Catalysed by 2,3-bisphosphoglycerate-dependent phosphoglycerate mutase: gpmA (FOC45_06285).

## Other genes on the map
gcvH (FOC45_02715): glycine cleavage system H protein [K02437]

The pathway described above: Glycine, serine and threonine metabolism - Capnocytophaga sp. FDAARGOS_737
KEGG pathway capf00260
Class: Metabolism > Amino acid metabolism

Serine is derived from 3-phospho-D-glycerate, an intermediate of glycolysis, and glycine is derived from serine. Threonine is an essential amino acid, which animals cannot synthesize. In bacteria and plants, threonine is derived from aspartate.
